Listeria_monocytogenes_FSL_J1-194_SEED_model (yw595/SEED): Macromolecule biosynthesis (part 48 of 76)
Organism: Listeria monocytogenes
3 reactions and 139 genes.

reaction | equation | compartment | EC | gene rule | PMID
(continued) peg.2915 and peg.3530 and peg.2912 and peg.2924 and peg.2923 and peg.2825 and peg.1918 and peg.1493 and peg.2385 and peg.1032 and peg.1468 and peg.2952 and peg.1636 and peg.1630 and peg.2919 and peg.1375 and peg.2901 and peg.1031 and peg.1551 and peg.1749 and peg.3412 and peg.2907 and peg.1829 and peg.1440 and peg.3194 and peg.2922 and peg.2889 and peg.3544 and peg.1821 and peg.1780 and peg.3063 and peg.2902 and peg.2926 and peg.1174 and peg.1362 and peg.3259 and peg.3261 and peg.2842 and peg.2918 and peg.2917 and peg.2075 and peg.2953 and peg.3360 and peg.2921 and peg.2890 and peg.1795 and peg.2911 and peg.2916 and peg.1748 and peg.2908 and peg.1421 and peg.1441 and peg.1482 and peg.1750 and peg.1194 and peg.2920 and peg.2927 and peg.1387 and peg.1360 and peg.1549 and peg.3267 and peg.3545 and peg.1783 and peg.2928 and peg.2903 and peg.1202 and peg.2899 and peg.1900 and peg.1466) or (peg.3422 and peg.2910 and peg.2909 and peg.2925 and peg.2915 and peg.3530 and peg.2913 and peg.2924 and peg.2923 and peg.2825 and peg.1918 and peg.1493 and peg.2385 and peg.1032 and peg.1468 and peg.2952 and peg.1636 and peg.1630 and peg.2919 and peg.1375 and peg.2901 and peg.1031 and peg.1551 and peg.1749 and peg.3412 and peg.2907 and peg.1829 and peg.1440 and peg.3194 and peg.2922 and peg.2889 and peg.3544 and peg.1821 and peg.1780 and peg.3063 and peg.2902 and peg.2926 and peg.1174 and peg.1362 and peg.3259 and peg.3261 and peg.2842 and peg.2918 and peg.2917 and peg.2075 and peg.2953 and peg.3360 and peg.2921 and peg.2890 and peg.1795 and peg.2911 and peg.2916 and peg.1748 and peg.2908 and peg.1421 and peg.1441 and peg.1482 and peg.1750 and peg.1194 and peg.2920 and peg.2927 and peg.1387 and peg.1360 and peg.1549 and peg.3267 and peg.3545 and peg.1783 and peg.2928 and peg.2903 and peg.1202 and peg.2899 and peg.1900 and peg.1466) or (peg.3422 and peg.2910 and peg.2909 and peg.2925 and peg.2915 and peg.3530 and peg.2912 and peg.2924 and peg.2923 and peg.2825 and peg.1918 and peg.1494 and peg.2385 and peg.1032 and peg.1468 and peg.2952 and peg.1636 and peg.1630 and peg.2919 and peg.1375 and peg.2901 and peg.1031 and peg.1551 and peg.1749 and peg.3412 and peg.2907 and peg.1829 and peg.1440 and peg.3194 and peg.2922 and peg.2889 and peg.3544 and peg.1821 and peg.1780 and peg.3063 and peg.2902 and peg.2926 and peg.1174 and peg.1362 and peg.3259 and peg.3261 and peg.2842 and peg.2918 and peg.2917 and peg.2075 and peg.2953 and peg.3360 and peg.2921 and peg.2890 and peg.1795 and peg.2911 and peg.2916 and peg.1748 and peg.2908 and peg.1421 and peg.1441 and peg.1482 and peg.1750 and peg.1194 and peg.2920 and peg.2927 and peg.1387 and peg.1360 and peg.1549 and peg.3267 and peg.3545 and peg.1783 and peg.2928 and peg.2903 and peg.1202 and peg.2899 and peg.1900 and peg.1466) or (peg.3422 and peg.2910 and peg.2909 and peg.2925 and peg.2915 and peg.3530 and peg.2913 and peg.2924 and peg.2923 and peg.2825 and peg.1918 and peg.1494 and peg.2385 and peg.1032 and peg.1468 and peg.2952 and peg.1636 and peg.1630 and peg.2919 and peg.1375 and peg.2901 and peg.1031 and peg.1551 and peg.1749 and peg.3412 and peg.2907 and peg.1829 and peg.1440 and peg.3194 and peg.2922 and peg.2889 and peg.3544 and peg.1821 and peg.1780 and peg.3063 and peg.2902 and peg.2926 and peg.1174 and peg.1362 and peg.3259 and peg.3261 and peg.2842 and peg.2918 and peg.2917 and peg.2075 and peg.2953 and peg.3360 and peg.2921 and peg.2890 and peg.1795 and peg.2911 and peg.2916 and peg.1748 and peg.2908 and peg.1421 and peg.1441 and peg.1482 and peg.1750 and peg.1194 and peg.2920 and peg.2927 and peg.1387 and peg.1360 and peg.1549 and peg.3267 and peg.3545 and peg.1783 and peg.2928 and peg.2903 and peg.1202 and peg.2899 and peg.1900 and peg.1466) or (peg.3422 and peg.2910 and peg.2909 and peg.2925 and peg.2915 and peg.3530 and peg.2912 and peg.2924 and peg.2923 and peg.2825 and peg.1918 and peg.1493 and peg.2384 and peg.1032 and peg.1468 and peg.2952 and peg.1636 and peg.1630 and peg.2919 and peg.1375 and peg.2901 and peg.1031 and peg.1551 and peg.1749 and peg.3412 and peg.2907 and peg.1829 and peg.1440 and peg.3194 and peg.2922 and peg.2889 and peg.3544 and peg.1821 and peg.1780 and peg.3063 and peg.2902 and peg.2926 and peg.1174 and peg.1362 and peg.3259 and peg.3261 and peg.2842 and peg.2918 and peg.2917 and peg.2075 and peg.2953 and peg.3360 and peg.2921 and peg.2890 and peg.1795 and peg.2911 and peg.2916 and peg.1748 and peg.2908 and peg.1421 and peg.1441 and peg.1482 and peg.1750 and peg.1194 and peg.2920 and peg.2927 and peg.1387 and peg.1360 and peg.1549 and peg.3267 and peg.3545 and peg.1783 and peg.2928 and peg.2903 and peg.1202 and peg.2899 and peg.1900 and peg.1466) or (peg.3422 and peg.2910 and peg.2909 and peg.2925 and peg.2915 and peg.3530 and peg.2913 and peg.2924 and peg.2923 and peg.2825 and peg.1918 and peg.1493 and peg.2384 and peg.1032 and peg.1468 and peg.2952 and peg.1636 and peg.1630 and peg.2919 and peg.1375 and peg.2901 and peg.1031 and peg.1551 and peg.1749 and peg.3412 and peg.2907 and peg.1829 and peg.1440 and peg.3194 and peg.2922 and peg.2889 and peg.3544 and peg.1821 and peg.1780 and peg.3063 and peg.2902 and peg.2926 and peg.1174 and peg.1362 and peg.3259 and peg.3261 and peg.2842 and peg.2918 and peg.2917 and peg.2075 and peg.2953 and peg.3360 and peg.2921 and peg.2890 and peg.1795 and peg.2911 and peg.2916 and peg.1748 and peg.2908 and peg.1421 and peg.1441 and peg.1482 and peg.1750 and peg.1194 and peg.2920 and peg.2927 and peg.1387 and peg.1360 and peg.1549 and peg.3267 and peg.3545 and peg.1783 and peg.2928 and peg.2903 and peg.1202 and peg.2899 and peg.1900 and peg.1466) or (peg.3422 and peg.2910 and peg.2909 and peg.2925 and peg.2915 and peg.3530 and peg.2912 and peg.2924 and peg.2923 and peg.2825 and peg.1918 and peg.1494 and peg.2384 and peg.1032 and peg.1468 and peg.2952 and peg.1636 and peg.1630 and peg.2919 and peg.1375 and peg.2901 and peg.1031 and peg.1551 and peg.1749 and peg.3412 and peg.2907 and peg.1829 and peg.1440 and peg.3194 and peg.2922 and peg.2889 and peg.3544 and peg.1821 and peg.1780 and peg.3063 and peg.2902 and peg.2926 and peg.1174 and peg.1362 and peg.3259 and peg.3261 and peg.2842 and peg.2918 and peg.2917 and peg.2075 and peg.2953 and peg.3360 and peg.2921 and peg.2890 and peg.1795 and peg.2911 and peg.2916 and peg.1748 and peg.2908 and peg.1421 and peg.1441 and peg.1482 and peg.1750 and peg.1194 and peg.2920 and peg.2927 and peg.1387 and peg.1360 and peg.1549 and peg.3267 and peg.3545 and peg.1783 and peg.2928 and peg.2903 and peg.1202 and peg.2899 and peg.1900 and peg.1466) or (peg.3422 and peg.2910 and peg.2909 and peg.2925 and peg.2915 and peg.3530 and peg.2913 and peg.2924 and peg.2923 and peg.2825 and peg.1918 and peg.1494 and peg.2384 and peg.1032 and peg.1468 and peg.2952 and peg.1636 and peg.1630 and peg.2919 and peg.1375 and peg.2901 and peg.1031 and peg.1551 and peg.1749 and peg.3412 and peg.2907 and peg.1829 and peg.1440 and peg.3194 and peg.2922 and peg.2889 and peg.3544 and peg.1821 and peg.1780 and peg.3063 and peg.2902 and peg.2926 and peg.1174 and peg.1362 and peg.3259 and peg.3261 and peg.2842 and peg.2918 and peg.2917 and peg.2075 and peg.2953 and peg.3360 and peg.2921 and peg.2890 and peg.1795 and peg.2911 and peg.2916 and peg.1748 and peg.2908 and peg.1421 and peg.1441 and peg.1482 and peg.1750 and peg.1194 and peg.2920 and peg.2927 and peg.1387 and peg.1360 and peg.1549 and peg.3267 and peg.3545 and peg.1783 and peg.2928 and peg.2903 and peg.1202 and peg.2899 and peg.1900 and peg.1466) or (peg.3422 and peg.2910 and peg.2909 and peg.2925 and peg.2915 and peg.3530 and peg.2912 and peg.2924 and peg.2923 and peg.2825 and peg.1918 and peg.1493 and peg.2385 and peg.1032 and peg.1468 and peg.2952 and peg.1635 and peg.1629 and peg.2919 and peg.1375 and peg.2901 and peg.1031 and peg.1551 and peg.1749 and peg.3412 and peg.2907 and peg.1829 and peg.1440 and peg.3194 and peg.2922 and peg.2889 and peg.3544 and peg.1821 and peg.1780 and peg.3063 and peg.2902 and peg.2926 and peg.1173 and peg.1362 and peg.3259 and peg.3261 and peg.3543 and peg.2843 and peg.1779 and peg.2918 and peg.2917 and peg.2075 and peg.2953 and peg.3360 and peg.2921 and peg.2890 and peg.1795 and peg.2911 and peg.2916 and peg.1748 and peg.2908 and peg.1421 and peg.1441 and peg.1482 and peg.1750 and peg.1194 and peg.2920 and peg.2927 and peg.1387 and peg.1360 and peg.1549 and peg.3267 and peg.3545 and peg.1783 and peg.2928 and peg.2903 and peg.1202 and peg.2899 and peg.1900 and peg.1466) or (peg.3422 and peg.2910 and peg.2909 and peg.2925 and peg.2915 and peg.3530 and peg.2913 and peg.2924 and peg.2923 and peg.2825 and peg.1918 and peg.1493 and peg.2385 and peg.1032 and peg.1468 and peg.2952 and peg.1635 and peg.1629 and peg.2919 and peg.1375 and peg.2901 and peg.1031 and peg.1551 and peg.1749 and peg.3412 and peg.2907 and peg.1829 and peg.1440 and peg.3194 and peg.2922 and peg.2889 and peg.3544 and peg.1821 and peg.1780 and peg.3063 and peg.2902 and peg.2926 and peg.1173 and peg.1362 and peg.3259 and peg.3261 and peg.3543 and peg.2843 and peg.1779 and peg.2918 and peg.2917 and peg.2075 and peg.2953 and peg.3360 and peg.2921 and peg.2890 and peg.1795 and peg.2911 and peg.2916 and peg.1748 and peg.2908 and peg.1421 and peg.1441 and peg.1482 and peg.1750 and peg.1194 and peg.2920 and peg.2927 and peg.1387 and peg.1360 and peg.1549 and peg.3267 and peg.3545 and peg.1783 and peg.2928 and peg.2903 and peg.1202 and peg.2899 and peg.1900 and peg.1466) or (peg.3422 and peg.2910 and peg.2909 and peg.2925 and peg.2915 and peg.3530 and peg.2912 and peg.2924 and peg.2923 and peg.2825 and peg.1918 and peg.1494 and peg.2385 and peg.1032 and peg.1468 and peg.2952 and peg.1635 and peg.1629 and peg.2919 and peg.1375 and peg.2901 and peg.1031 and peg.1551 and peg.1749 and peg.3412 and peg.2907 and peg.1829 and peg.1440 and peg.3194 and peg.2922 and peg.2889 and peg.3544 and peg.1821 and peg.1780 and peg.3063 and peg.2902 and peg.2926 and peg.1173 and peg.1362 and peg.3259 and peg.3261 and peg.3543 and peg.2843 and peg.1779 and peg.2918 and peg.2917 and peg.2075 and peg.2953 and peg.3360 and peg.2921 and peg.2890 and peg.1795 and peg.2911 and peg.2916 and peg.1748 and peg.2908 and peg.1421 and peg.1441 and peg.1482 and peg.1750 and peg.1194 and peg.2920 and peg.2927 and peg.1387 and peg.1360 and peg.1549 and peg.3267 and peg.3545 and peg.1783 and peg.2928 and peg.2903 and peg.1202 and peg.2899 and peg.1900 and peg.1466) or (peg.3422 and peg.2910 and peg.2909 and peg.2925 and peg.2915 and peg.3530 and peg.2913 and peg.2924 and peg.2923 and peg.2825 and peg.1918 and peg.1494 and peg.2385 and peg.1032 and peg.1468 and peg.2952 and peg.1635 and peg.1629 and peg.2919 and peg.1375 and peg.2901 and peg.1031 and peg.1551 and peg.1749 and peg.3412 and peg.2907 and peg.1829 and peg.1440 and peg.3194 and peg.2922 and peg.2889 and peg.3544 and peg.1821 and peg.1780 and peg.3063 and peg.2902 and peg.2926 and peg.1173 and peg.1362 and peg.3259 and peg.3261 and peg.3543 and peg.2843 and peg.1779 and peg.2918 and peg.2917 and peg.2075 and peg.2953 and peg.3360 and peg.2921 and peg.2890 and peg.1795 and peg.2911 and peg.2916 and peg.1748 and peg.2908 and peg.1421 and peg.1441 and peg.1482 and peg.1750 and peg.1194 and peg.2920 and peg.2927 and peg.1387 and peg.1360 and peg.1549 and peg.3267 and peg.3545 and peg.1783 and peg.2928 and peg.2903 and peg.1202 and peg.2899 and peg.1900 and peg.1466) or (peg.3422 and peg.2910 and peg.2909 and peg.2925 and peg.2915 and peg.3530 and peg.2912 and peg.2924 and peg.2923 and peg.2825 and peg.1918 and peg.1493 and peg.2384 and peg.1032 and peg.1468 and peg.2952 and peg.1635 and peg.1629 and peg.2919 and peg.1375 and peg.2901 and peg.1031 and peg.1551 and peg.1749 and peg.3412 and peg.2907 and peg.1829 and peg.1440 and peg.3194 and peg.2922 and peg.2889 and peg.3544 and peg.1821 and peg.1780 and peg.3063 and peg.2902 and peg.2926 and peg.1173 and peg.1362 and peg.3259 and peg.3261 and peg.3543 and peg.2843 and peg.1779 and peg.2918 and peg.2917 and peg.2075 and peg.2953 and peg.3360 and peg.2921 and peg.2890 and peg.1795 and peg.2911 and peg.2916 and peg.1748 and peg.2908 and peg.1421 and peg.1441 and peg.1482 and peg.1750 and peg.1194 and peg.2920 and peg.2927 and peg.1387 and peg.1360 and peg.1549 and peg.3267 and peg.3545 and peg.1783 and peg.2928 and peg.2903 and peg.1202 and peg.2899 and peg.1900 and peg.1466) or (peg.3422 and peg.2910 and peg.2909 and peg.2925 and peg.2915 and peg.3530 and peg.2913 and peg.2924 and peg.2923 and peg.2825 and peg.1918 and peg.1493 and peg.2384 and peg.1032 and peg.1468 and peg.2952 and peg.1635 and peg.1629 and peg.2919 and peg.1375 and peg.2901 and peg.1031 and peg.1551 and peg.1749 and peg.3412 and peg.2907 and peg.1829 and peg.1440 and peg.3194 and peg.2922 and peg.2889 and peg.3544 and peg.1821 and peg.1780 and peg.3063 and peg.2902 and peg.2926 and peg.1173 and peg.1362 and peg.3259 and peg.3261 and peg.3543 and peg.2843 and peg.1779 and peg.2918 and peg.2917 and peg.2075 and peg.2953 and peg.3360 and peg.2921 and peg.2890 and peg.1795 and peg.2911 and peg.2916 and peg.1748 and peg.2908 and peg.1421 and peg.1441 and peg.1482 and peg.1750 and peg.1194 and peg.2920 and peg.2927 and peg.1387 and peg.1360 and peg.1549 and peg.3267 and peg.3545 and peg.1783 and peg.2928 and peg.2903 and peg.1202 and peg.2899 and peg.1900 and peg.1466) or (peg.3422 and peg.2910 and peg.2909 and peg.2925 and peg.2915 and peg.3530 and peg.2912 and peg.2924 and peg.2923 and peg.2825 and peg.1918 and peg.1494 and peg.2384 and peg.1032 and peg.1468 and peg.2952 and peg.1635 and peg.1629 and peg.2919 and peg.1375 and peg.2901 and peg.1031 and peg.1551 and peg.1749 and peg.3412 and peg.2907 and peg.1829 and peg.1440 and peg.3194 and peg.2922 and peg.2889 and peg.3544 and peg.1821 and peg.1780 and peg.3063 and peg.2902 and peg.2926 and peg.1173 and peg.1362 and peg.3259 and peg.3261 and peg.3543 and peg.2843 and peg.1779 and peg.2918 and peg.2917 and peg.2075 and peg.2953 and peg.3360 and peg.2921 and peg.2890 and peg.1795 and peg.2911 and peg.2916 and peg.1748 and peg.2908 and peg.1421 and peg.1441 and peg.1482 and peg.1750 and peg.1194 and peg.2920 and peg.2927 and peg.1387 and peg.1360 and peg.1549 and peg.3267 and peg.3545 and peg.1783 and peg.2928 and peg.2903 and peg.1202 and peg.2899 and peg.1900 and peg.1466) or (peg.3422 and peg.2910 and peg.2909 and peg.2925 and peg.2915 and peg.3530 and peg.2913 and peg.2924 and peg.2923 and peg.2825 and peg.1918 and peg.1494 and peg.2384 and peg.1032 and peg.1468 and peg.2952 and peg.1635 and peg.1629 and peg.2919 and peg.1375 and peg.2901 and peg.1031 and peg.1551 and peg.1749 and peg.3412 and peg.2907 and peg.1829 and peg.1440 and peg.3194 and peg.2922 and peg.2889 and peg.3544 and peg.1821 and peg.1780 and peg.3063 and peg.2902 and peg.2926 and peg.1173 and peg.1362 and peg.3259 and peg.3261 and peg.3543 and peg.2843 and peg.1779 and peg.2918 and peg.2917 and peg.2075 and peg.2953 and peg.3360 and peg.2921 and peg.2890 and peg.1795 and peg.2911 and peg.2916 and peg.1748 and peg.2908 and peg.1421 and peg.1441 and peg.1482 and peg.1750 and peg.1194 and peg.2920 and peg.2927 and peg.1387 and peg.1360 and peg.1549 and peg.3267 and peg.3545 and peg.1783 and peg.2928 and peg.2903 and peg.1202 and peg.2899 and peg.1900 and peg.1466) or (peg.3422 and peg.2910 and peg.2909 and peg.2925 and peg.2915 and peg.3530 and peg.2912 and peg.2924 and peg.2923 and peg.2825 and peg.1918 and peg.1493 and peg.2385 and peg.1032 and peg.1468 and peg.2952 and peg.1636 and peg.1629 and peg.2919 and peg.1375 and peg.2901 and peg.1031 and peg.1551 and peg.1749 and peg.3412 and peg.2907 and peg.1829 and peg.1440 and peg.3194 and peg.2922 and peg.2889 and peg.3544 and peg.1821 and peg.1780 and peg.3063 and peg.2902 and peg.2926 and peg.1173 and peg.1362 and peg.3259 and peg.3261 and peg.3543 and peg.2843 and peg.1779 and peg.2918 and peg.2917 and peg.2075 and peg.2953 and peg.3360 and peg.2921 and peg.2890 and peg.1795 and peg.2911 and peg.2916 and peg.1748 and peg.2908 and peg.1421 and peg.1441 and peg.1482 and peg.1750 and peg.1194 and peg.2920 and peg.2927 and peg.1387 and peg.1360 and peg.1549 and peg.3267 and peg.3545 and peg.1783 and peg.2928 and peg.2903 and peg.1202 and peg.2899 and peg.1900 and peg.1466) or (peg.3422 and peg.2910 and peg.2909 and peg.2925 and peg.2915 and peg.3530 and peg.2913 and peg.2924 and peg.2923 and peg.2825 and peg.1918 and peg.1493 and peg.2385 and peg.1032 and peg.1468 and peg.2952 and peg.1636 and peg.1629 and peg.2919 and peg.1375 and peg.2901 and peg.1031 and peg.1551 and peg.1749 and peg.3412 and peg.2907 and peg.1829 and peg.1440 and peg.3194 and peg.2922 and peg.2889 and peg.3544 and peg.1821 and peg.1780 and peg.3063 and peg.2902 and peg.2926 and peg.1173 and peg.1362 and peg.3259 and peg.3261 and peg.3543 and peg.2843 and peg.1779 and peg.2918 and peg.2917 and peg.2075 and peg.2953 and peg.3360 and peg.2921 and peg.2890 and peg.1795 and peg.2911 and peg.2916 and peg.1748 and peg.2908 and peg.1421 and peg.1441 and peg.1482 and peg.1750 and peg.1194 and peg.2920 and peg.2927 and peg.1387 and peg.1360 and peg.1549 and peg.3267 and peg.3545 and peg.1783 and peg.2928 and peg.2903 and peg.1202 and peg.2899 and peg.1900 and peg.1466) or (peg.3422 and peg.2910 and peg.2909 and peg.2925 and peg.2915 and peg.3530 and peg.2912 and peg.2924 and peg.2923 and peg.2825 and peg.1918 and peg.1494 and peg.2385 and peg.1032 and peg.1468 and peg.2952 and peg.1636 and peg.1629 and peg.2919 and peg.1375 and peg.2901 and peg.1031 and peg.1551 and peg.1749 and peg.3412 and peg.2907 and peg.1829 and peg.1440 and peg.3194 and peg.2922 and peg.2889 and peg.3544 and peg.1821 and peg.1780 and peg.3063 and peg.2902 and peg.2926 and peg.1173 and peg.1362 and peg.3259 and peg.3261 and peg.3543 and peg.2843 and peg.1779 and peg.2918 and peg.2917 and peg.2075 and peg.2953 and peg.3360 and peg.2921 and peg.2890 and peg.1795 and peg.2911 and peg.2916 and peg.1748 and peg.2908 and peg.1421 and peg.1441 and peg.1482 and peg.1750 and peg.1194 and peg.2920 and peg.2927 and peg.1387 and peg.1360 and peg.1549 and peg.3267 and peg.3545 and peg.1783 and peg.2928 and peg.2903 and peg.1202 and peg.2899 and peg.1900 and peg.1466) or (peg.3422 and peg.2910 and peg.2909 and peg.2925 and peg.2915 and peg.3530 and peg.2913 and peg.2924 and peg.2923 and peg.2825 and peg.1918 and peg.1494 and peg.2385 and peg.1032 and peg.1468 and peg.2952 and peg.1636 and peg.1629 and peg.2919 and peg.1375 and peg.2901 and peg.1031 and peg.1551 and peg.1749 and peg.3412 and peg.2907 and peg.1829 and peg.1440 and peg.3194 and peg.2922 and peg.2889 and peg.3544 and peg.1821 and peg.1780 and peg.3063 and peg.2902 and peg.2926 and peg.1173 and peg.1362 and peg.3259 and peg.3261 and peg.3543 and peg.2843 and peg.1779 and peg.2918 and peg.2917 and peg.2075 and peg.2953 and peg.3360 and peg.2921 and peg.2890 and peg.1795 and peg.2911 and peg.2916 and peg.1748 and peg.2908 and peg.1421 and peg.1441 and peg.1482 and peg.1750 and peg.1194 and peg.2920 and peg.2927 and peg.1387 and peg.1360 and peg.1549 and peg.3267 and peg.3545 and peg.1783 and peg.2928 and peg.2903 and peg.1202 and peg.2899 and peg.1900 and peg.1466) or (peg.3422 and peg.2910 and peg.2909 and peg.2925 and peg.2915 and peg.3530 and peg.2912 and peg.2924 and peg.2923 and peg.2825 and peg.1918 and peg.1493 and peg.2384 and peg.1032 and peg.1468 and peg.2952 and peg.1636 and peg.1629 and peg.2919 and peg.1375 and peg.2901 and peg.1031 and peg.1551 and peg.1749 and peg.3412 and peg.2907 and peg.1829 and peg.1440 and peg.3194 and peg.2922 and peg.2889 and peg.3544 and peg.1821 and peg.1780 and peg.3063 and peg.2902 and peg.2926 and peg.1173 and peg.1362 and peg.3259 and peg.3261 and peg.3543 and peg.2843 and peg.1779 and peg.2918 and peg.2917 and peg.2075 and peg.2953 and peg.3360 and peg.2921 and peg.2890 and peg.1795 and peg.2911 and peg.2916 and peg.1748 and peg.2908 and peg.1421 and peg.1441 and peg.1482 and peg.1750 and peg.1194 and peg.2920 and peg.2927 and peg.1387 and peg.1360 and peg.1549 and peg.3267 and peg.3545 and peg.1783 and peg.2928 and peg.2903 and peg.1202 and peg.2899 and peg.1900 and peg.1466) or (peg.3422 and peg.2910 and peg.2909 and peg.2925 and peg.2915 and peg.3530 and peg.2913 and peg.2924 and peg.2923 and peg.2825 and peg.1918 and peg.1493 and peg.2384 and peg.1032 and peg.1468 and peg.2952 and peg.1636 and peg.1629 and peg.2919 and peg.1375 and peg.2901 and peg.1031 and peg.1551 and peg.1749 and peg.3412 and peg.2907 and peg.1829 and peg.1440 and peg.3194 and peg.2922 and peg.2889 and peg.3544 and peg.1821 and peg.1780 and peg.3063 and peg.2902 and peg.2926 and peg.1173 and peg.1362 and peg.3259 and peg.3261 and peg.3543 and peg.2843 and peg.1779 and peg.2918 and peg.2917 and peg.2075 and peg.2953 and peg.3360 and peg.2921 and peg.2890 and peg.1795 and peg.2911 and peg.2916 and peg.1748 and peg.2908 and peg.1421 and peg.1441 and peg.1482 and peg.1750 and peg.1194 and peg.2920 and peg.2927 and peg.1387 and peg.1360 and peg.1549 and peg.3267 and peg.3545 and peg.1783 and peg.2928 and peg.2903 and peg.1202 and peg.2899 and peg.1900 and peg.1466) or (peg.3422 and peg.2910 and peg.2909 and peg.2925 and peg.2915 and peg.3530 and peg.2912 and peg.2924 and peg.2923 and peg.2825 and peg.1918 and peg.1494 and peg.2384 and peg.1032 and peg.1468 and peg.2952 and peg.1636 and peg.1629 and peg.2919 and peg.1375 and peg.2901 and peg.1031 and peg.1551 and peg.1749 and peg.3412 and peg.2907 and peg.1829 and peg.1440 and peg.3194 and peg.2922 and peg.2889 and peg.3544 and peg.1821 and peg.1780 and peg.3063 and peg.2902 and peg.2926 and peg.1173 and peg.1362 and peg.3259 and peg.3261 and peg.3543 and peg.2843 and peg.1779 and peg.2918 and peg.2917 and peg.2075 and peg.2953 and peg.3360 and peg.2921 and peg.2890 and peg.1795 and peg.2911 and peg.2916 and peg.1748 and peg.2908 and peg.1421 and peg.1441 and peg.1482 and peg.1750 and peg.1194 and peg.2920 and peg.2927 and peg.1387 and peg.1360 and peg.1549 and peg.3267 and peg.3545 and peg.1783 and peg.2928 and peg.2903 and peg.1202 and peg.2899 and peg.1900 and peg.1466) or (peg.3422 and peg.2910 and peg.2909 and peg.2925 and peg.2915 and peg.3530 and peg.2913 and peg.2924 and peg.2923 and peg.2825 and peg.1918 and peg.1494 and peg.2384 and peg.1032 and peg.1468 and peg.2952 and peg.1636 and peg.1629 and peg.2919 and peg.1375 and peg.2901 and peg.1031 and peg.1551 and peg.1749 and peg.3412 and peg.2907 and peg.1829 and peg.1440 and peg.3194 and peg.2922 and peg.2889 and peg.3544 and peg.1821 and peg.1780 and peg.3063 and peg.2902 and peg.2926 and peg.1173 and peg.1362 and peg.3259 and peg.3261 and peg.3543 and peg.2843 and peg.1779 and peg.2918 and peg.2917 and peg.2075 and peg.2953 and peg.3360 and peg.2921 and peg.2890 and peg.1795 and peg.2911 and peg.2916 and peg.1748 and peg.2908 and peg.1421 and peg.1441 and peg.1482 and peg.1750 and peg.1194 and peg.2920 and peg.2927 and peg.1387 and peg.1360 and peg.1549 and peg.3267 and peg.3545 and peg.1783 and peg.2928 and peg.2903 and peg.1202 and peg.2899 and peg.1900 and peg.1466) or (peg.3422 and peg.2910 and peg.2909 and peg.2925 and peg.2915 and peg.3530 and peg.2912 and peg.2924 and peg.2923 and peg.2825 and peg.1918 and peg.1493 and peg.2385 and peg.1032 and peg.1468 and peg.2952 and peg.1635 and peg.1630 and peg.2919 and peg.1375 and peg.2901 and peg.1031 and peg.1551 and peg.1749 and peg.3412 and peg.2907 and peg.1829 and peg.1440 and peg.3194 and peg.2922 and peg.2889 and peg.3544 and peg.1821 and peg.1780 and peg.3063 and peg.2902 and peg.2926 and peg.1173 and peg.1362 and peg.3259 and peg.3261 and peg.3543 and peg.2843 and peg.1779 and peg.2918 and peg.2917 and peg.2075 and peg.2953 and peg.3360 and peg.2921 and peg.2890 and peg.1795 and peg.2911 and peg.2916 and peg.1748 and peg.2908 and peg.1421 and peg.1441 and peg.1482 and peg.1750 and peg.1194 and peg.2920 and peg.2927 and peg.1387 and peg.1360 and peg.1549 and peg.3267 and peg.3545 and peg.1783 and peg.2928 and peg.2903 and peg.1202 and peg.2899 and peg.1900 and peg.1466) or (peg.3422 and peg.2910 and peg.2909 and peg.2925 and peg.2915 and peg.3530 and peg.2913 and peg.2924 and peg.2923 and peg.2825 and peg.1918 and peg.1493 and peg.2385 and peg.1032 and peg.1468 and peg.2952 and peg.1635 and peg.1630 and peg.2919 and peg.1375 and peg.2901 and peg.1031 and peg.1551 and peg.1749 and peg.3412 and peg.2907 and peg.1829 and peg.1440 and peg.3194 and peg.2922 and peg.2889 and peg.3544 and peg.1821 and peg.1780 and peg.3063 and peg.2902 and peg.2926 and peg.1173 and peg.1362 and peg.3259 and peg.3261 and peg.3543 and peg.2843 and peg.1779 and peg.2918 and peg.2917 and peg.2075 and peg.2953 and peg.3360 and peg.2921 and peg.2890 and peg.1795 and peg.2911 and peg.2916 and peg.1748 and peg.2908 and peg.1421 and peg.1441 and peg.1482 and peg.1750 and peg.1194 and peg.2920 and peg.2927 and peg.1387 and peg.1360 and peg.1549 and peg.3267 and peg.3545 and peg.1783 and peg.2928 and peg.2903 and peg.1202 and peg.2899 and peg.1900 and peg.1466) or (peg.3422 and peg.2910 and peg.2909 and peg.2925 and peg.2915 and peg.3530 and peg.2912 and peg.2924 and peg.2923 and peg.2825 and peg.1918 and peg.1494 and peg.2385 and peg.1032 and peg.1468 and peg.2952 and peg.1635 and peg.1630 and peg.2919 and peg.1375 and peg.2901 and peg.1031 and peg.1551 and peg.1749 and peg.3412 and peg.2907 and peg.1829 and peg.1440 and peg.3194 and peg.2922 and peg.2889 and peg.3544 and peg.1821 and peg.1780 and peg.3063 and peg.2902 and peg.2926 and peg.1173 and peg.1362 and peg.3259 and peg.3261 and peg.3543 and peg.2843 and peg.1779 and peg.2918 and peg.2917 and peg.2075 and peg.2953 and peg.3360 and peg.2921 and peg.2890 and peg.1795 and peg.2911 and peg.2916 and peg.1748 and peg.2908 and peg.1421 and peg.1441 and peg.1482 and peg.1750 and peg.1194 and peg.2920 and peg.2927 and peg.1387 and peg.1360 and peg.1549 and peg.3267 and peg.3545 and peg.1783 and peg.2928 and peg.2903 and peg.1202 and peg.2899 and peg.1900 and peg.1466) or (peg.3422 and peg.2910 and peg.2909 and peg.2925 and peg.2915 and peg.3530 and peg.2913 and peg.2924 and peg.2923 and peg.2825 and peg.1918 and peg.1494 and peg.2385 and peg.1032 and peg.1468 and peg.2952 and peg.1635 and peg.1630 and peg.2919 and peg.1375 and peg.2901 and peg.1031 and peg.1551 and peg.1749 and peg.3412 and peg.2907 and peg.1829 and peg.1440 and peg.3194 and peg.2922 and peg.2889 and peg.3544 and peg.1821 and peg.1780 and peg.3063 and peg.2902 and peg.2926 and peg.1173 and peg.1362 and peg.3259 and peg.3261 and peg.3543 and peg.2843 and peg.1779 and peg.2918 and peg.2917 and peg.2075 and peg.2953 and peg.3360 and peg.2921 and peg.2890 and peg.1795 and peg.2911 and peg.2916 and peg.1748 and peg.2908 and peg.1421 and peg.1441 and peg.1482 and peg.1750 and peg.1194 and peg.2920 and peg.2927 and peg.1387 and peg.1360 and peg.1549 and peg.3267 and peg.3545 and peg.1783 and peg.2928 and peg.2903 and peg.1202 and peg.2899 and peg.1900 and peg.1466) or (peg.3422 and peg.2910 and peg.2909 and peg.2925 and peg.2915 and peg.3530 and peg.2912 and peg.2924 and peg.2923 and peg.2825 and peg.1918 and peg.1493 and peg.2384 and peg.1032 and peg.1468 and peg.2952 and peg.1635 and peg.1630 and peg.2919 and peg.1375 and peg.2901 and peg.1031 and peg.1551 and peg.1749 and peg.3412 and peg.2907 and peg.1829 and peg.1440 and peg.3194 and peg.2922 and peg.2889 and peg.3544 and peg.1821 and peg.1780 and peg.3063 and peg.2902 and peg.2926 and peg.1173 and peg.1362 and peg.3259 and peg.3261 and peg.3543 and peg.2843 and peg.1779 and peg.2918 and peg.2917 and peg.2075 and peg.2953 and peg.3360 and peg.2921 and peg.2890 and peg.1795 and peg.2911 and peg.2916 and peg.1748 and peg.2908 and peg.1421 and peg.1441 and peg.1482 and peg.1750 and peg.1194 and peg.2920 and peg.2927 and peg.1387 and peg.1360 and peg.1549 and peg.3267 and peg.3545 and peg.1783 and peg.2928 and peg.2903 and peg.1202 and peg.2899 and peg.1900 and peg.1466) or (peg.3422 and peg.2910 and peg.2909 and peg.2925 and peg.2915 and peg.3530 and peg.2913 and peg.2924 and peg.2923 and peg.2825 and peg.1918 and peg.1493 and peg.2384 and peg.1032 and peg.1468 and peg.2952 and peg.1635 and peg.1630 and peg.2919 and peg.1375 and peg.2901 and peg.1031 and peg.1551 and peg.1749 and peg.3412 and peg.2907 and peg.1829 and peg.1440 and peg.3194 and peg.2922 and peg.2889 and peg.3544 and peg.1821 and peg.1780 and peg.3063 and peg.2902 and peg.2926 and peg.1173 and peg.1362 and peg.3259 and peg.3261 and peg.3543 and peg.2843 and peg.1779 and peg.2918 and peg.2917 and peg.2075 and peg.2953 and peg.3360 and peg.2921 and peg.2890 and peg.1795 and peg.2911 and peg.2916 and peg.1748 and peg.2908 and peg.1421 and peg.1441 and peg.1482 and peg.1750 and peg.1194 and peg.2920 and peg.2927 and peg.1387 and peg.1360 and peg.1549 and peg.3267 and peg.3545 and peg.1783 and peg.2928 and peg.2903 and peg.1202 and peg.2899 and peg.1900 and peg.1466) or (peg.3422 and peg.2910 and peg.2909 and peg.2925 and peg.2915 and peg.3530 and peg.2912 and peg.2924 and peg.2923 and peg.2825 and peg.1918 and peg.1494 and peg.2384 and peg.1032 and peg.1468 and peg.2952 and peg.1635 and peg.1630 and peg.2919 and peg.1375 and peg.2901 and peg.1031 and peg.1551 and peg.1749 and peg.3412 and peg.2907 and peg.1829 and peg.1440 and peg.3194 and peg.2922 and peg.2889 and peg.3544 and peg.1821 and peg.1780 and peg.3063 and peg.2902 and peg.2926 and peg.1173 and peg.1362 and peg.3259 and peg.3261 and peg.3543 and peg.2843 and peg.1779 and peg.2918 and peg.2917 and peg.2075 and peg.2953 and peg.3360 and peg.2921 and peg.2890 and peg.1795 and peg.2911 and peg.2916 and peg.1748 and peg.2908 and peg.1421 and peg.1441 and peg.1482 and peg.1750 and peg.1194 and peg.2920 and peg.2927 and peg.1387 and peg.1360 and peg.1549 and peg.3267 and peg.3545 and peg.1783 and peg.2928 and peg.2903 and peg.1202 and peg.2899 and peg.1900 and